alkane oxidation in an organism or community that the file does not name
Subsystem of filtered-Reactions.tbl (DriesClose/Validation-PaRMMoSaHN), a genome-scale metabolic model of an organism or community that the file does not name. It holds 22 reactions and 3 genes.

1. 2,5-dioxopentanoate:NADP+ 5-oxidoreductase, EC 1.2.1.26
   H2O + NADP + 2,5-Dioxopentanoate ⇌ 2 H+ + 2-Oxoglutarate + NADPH  (cytosol)
   Genes: EGBHEG_04120 or EGBHEG_26430 or EGBHEG_26450
   KEGG R00264; MetaNetX MNXR106443

2. Acetaldehyde:NAD+ oxidoreductase, EC 1.2.1.5
   H2O + NAD + Acetaldehyde → 2 H+ + NADH + Acetate  (cytosol)
   Genes: EGBHEG_04120 or EGBHEG_26430 or EGBHEG_26450
   KEGG R00710; MetaNetX MNXR95749

3. 3-aminopropanal:NAD+ oxidoreductase, EC 1.2.1.19, 1.5.1.35
   2 H+ + NADH + beta-Alanine ⇌ H2O + NAD + 3-Aminopropanal  (cytosol)
   Genes: EGBHEG_04120 or EGBHEG_26430 or EGBHEG_26450
   KEGG R00904; MetaNetX MNXR95748

4. D-Glyceraldehyde:NAD+ oxidoreductase, EC 1.2.1.3, 1.1.1.70
   H2O + NAD + D-Glyceraldehyde → 2 H+ + NADH + Glycerate  (cytosol)
   Genes: EGBHEG_04120 or EGBHEG_26430 or EGBHEG_26450
   KEGG R01752; MetaNetX MNXR100310

5. 4-Aminobutyraldehyde:NAD+ oxidoreductase, EC 1.2.1.3, 1.1.1.70
   H2O + NADP + 4-Aminobutanal → 2 H+ + NADPH + GABA  (cytosol)
   Genes: EGBHEG_04120 or EGBHEG_26430 or EGBHEG_26450
   KEGG R01986; MetaNetX MNXR94991

6. 4-aminobutanal:NAD+ 1-oxidoreductase, EC 1.2.1.19, 1.5.1.35
   H2O + NAD + 4-Aminobutanal → 2 H+ + NADH + GABA  (cytosol)
   Genes: EGBHEG_04120 or EGBHEG_26430 or EGBHEG_26450
   KEGG R02549; MetaNetX MNXR95191

7. Indole-3-acetaldehyde:NAD+ oxidoreductase, EC 1.2.1.3, 1.1.1.70
   H2O + NAD + Indoleacetaldehyde ⇌ 2 H+ + NADH + Indoleacetate  (cytosol)
   Genes: EGBHEG_04120 or EGBHEG_26430 or EGBHEG_26450
   KEGG R02678; MetaNetX MNXR95744

8. 2-Propyn-1-al:NAD+ oxidoreductase, EC 1.2.1.3, 1.1.1.70
   H2O + NAD + 2-Propyn-1-al ⇌ 2 H+ + NADH + Propynoate  (cytosol)
   Genes: EGBHEG_04120 or EGBHEG_26430 or EGBHEG_26450
   KEGG R02940; MetaNetX MNXR107839

9. D-Glucuronolactone:NAD+ oxidoreductase, EC 1.2.1.3, 1.1.1.70
   2 H2O + NAD + Glucurone → 3 H+ + NADH + D-Glucarate  (cytosol)
   Genes: EGBHEG_04120 or EGBHEG_26430 or EGBHEG_26450
   KEGG R02957; MetaNetX MNXR95753

10. 4-Trimethylammoniobutanal:NAD+ 1-oxidoreductase, EC 1.2.1.47
   H2O + NAD + 4-Trimethylammoniobutanal ⇌ 2 H+ + NADH + gamma-butyrobetaine  (cytosol)
   Genes: EGBHEG_04120 or EGBHEG_26430 or EGBHEG_26450
   KEGG R03283; MetaNetX MNXR108074

11. 3,4-Dihydroxyphenylacetaldehyde:NAD+ oxidoreductase, EC 1.2.1.29
   H2O + NAD + Protocatechuatealdehyde ⇌ 2 H+ + NADH + Homoprotocatechuate  (cytosol)
   Genes: EGBHEG_04120 or EGBHEG_26430 or EGBHEG_26450
   KEGG R03300; MetaNetX MNXR94831

12. (S)-Methylmalonate semialdehyde:NAD+ oxidoreductase, EC 1.2.1.3, 1.1.1.70
   H2O + NAD + 3-Oxo-2-methylpropanoate ⇌ 2 H+ + NADH + Methylmalonate  (cytosol)
   Genes: EGBHEG_04120 or EGBHEG_26430 or EGBHEG_26450

13. Imidazole acetaldehyde:NAD+ oxidoreductase, EC 1.2.1.3, 1.1.1.70
   H2O + NAD + Imidazole acetaldehyde ⇌ 2 H+ + NADH + 4-Imidazoleacetate  (cytosol)
   Genes: EGBHEG_04120 or EGBHEG_26430 or EGBHEG_26450
   KEGG R04065; MetaNetX MNXR95745

14. 3alpha,7alpha-Dihydroxy-5beta-cholestan-26-al:NAD+ oxidoreductase, EC 1.2.1.3, 1.1.1.70
   H2O + NAD + 3alpha,7alpha-Dihydroxy-5beta-cholestan-26-al ⇌ 2 H+ + NADH + 3alpha,7alpha-Dihydroxy-5beta-cholestanate  (cytosol)
   Genes: EGBHEG_04120 or EGBHEG_26430 or EGBHEG_26450
   KEGG R04506; MetaNetX MNXR108934

15. 3,4-Dihydroxymandelaldehyde:NAD+ oxidoreductase, EC 1.2.1.5
   H2O + NAD + 3,4-Dihydroxymandelaldehyde ⇌ 2 H+ + NADH + Dihydroxymandelic acid  (cytosol)
   Genes: EGBHEG_04120 or EGBHEG_26430 or EGBHEG_26450
   KEGG R04882; MetaNetX MNXR109188

16. 3-Methoxy-4-hydroxyphenylglycolaldehyde:NAD+ oxidoreductase, EC 1.2.1.5
   H2O + NAD + 3-Methoxy-4-hydroxyphenylglycolaldehyde ⇌ 2 H+ + NADH + Vanillylmandelic acid  (cytosol)
   Genes: EGBHEG_04120 or EGBHEG_26430 or EGBHEG_26450
   KEGG R04891; MetaNetX MNXR109196

17. 5-Hydroxyindoleacetaldehyde:NAD+ oxidoreductase, EC 1.2.1.3, 1.1.1.70
   H2O + NAD + 5-Hydroxyindoleacetaldehyde ⇌ 2 H+ + NADH + 5-Hydroxyindoleacetate  (cytosol)
   Genes: EGBHEG_04120 or EGBHEG_26430 or EGBHEG_26450
   KEGG R04903; MetaNetX MNXR109205

18. N4-Acetylaminobutanal:NAD+ oxidoreductase, EC 1.2.1.3, 1.1.1.70
   H2O + NAD + N4-Acetylaminobutanal ⇌ 2 H+ + NADH + 4-Acetamidobutanoate  (cytosol)
   Genes: EGBHEG_04120 or EGBHEG_26430 or EGBHEG_26450
   KEGG R05050; MetaNetX MNXR101805

19. Chloroacetaldehyde:NAD+ oxidoreductase, EC 1.2.1.3, 1.1.1.70
   H2O + NAD + 2-Chloroethanal ⇌ 2 H+ + NADH + Chloroacetic acid  (cytosol)
   Genes: EGBHEG_04120 or EGBHEG_26430 or EGBHEG_26450
   KEGG R05286; MetaNetX MNXR109457

20. Aldehyde:NAD+ oxidoreductase, EC 1.2.1.3, 1.1.1.70
   H2O + NAD + Perillaldehyde ⇌ 2 H+ + NADH + Perillic acid  (cytosol)
   Genes: EGBHEG_04120 or EGBHEG_26430 or EGBHEG_26450
   KEGG R06366; MetaNetX MNXR110183

21. 1-octanal dehydrogenase (NAD+), EC 1.2.1.3, 1.1.1.70
   H2O + NAD + octanal ⇌ 2 H+ + NADH + octanoate  (cytosol)
   Genes: EGBHEG_04120 or EGBHEG_26430 or EGBHEG_26450
   MetaNetX MNXR95760

22. 3-Butyn-1-al:NAD+ oxidoreductase, EC 1.2.1.3, 1.1.1.70
   H2O + NAD + 3-Butyn-1-al ⇌ 2 H+ + NADH + 3-Butynoate  (cytosol)
   Genes: EGBHEG_04120 or EGBHEG_26430 or EGBHEG_26450

Genes: EGBHEG_04120, EGBHEG_26430, EGBHEG_26450